AGORA2 Streptococcus pneumoniae GA40410: Tetrahydrobiopterin metabolism
Organism: Streptococcus pneumoniae GA40410
3 reactions and 2 genes.

reaction | equation | compartment | EC | gene rule | PMID
6, 7-Dihydropteridine Reductase | 6,7-dihydrobiopterin + H+ + NADH => NAD+ + 5,6,7,8-tetrahydrobiopterin | cytosol | 1.5.1.34 | CN43_RS06255 | -
GTP Cyclohydrolase I | GTP + H2O => 7,8-dihydroneopterin 3-triphosphate(4-) + Formate + H+ | cytosol | 3.5.4.16 | 760805.3.292_1.peg | -
NADPH:6, 7-Dihydropteridine Oxidoreductase Ec:1.5.1.34 | 6,7-dihydrobiopterin + H+ + NADPH => NADP+ + 5,6,7,8-tetrahydrobiopterin | cytosol | - | CN43_RS06255 | -